Lactobacillus johnsonii strain 770_LJOH (Tjmoutinho/Lactobacillus): Terpenoid backbone biosynthesis
Organism: Lactobacillus johnsonii
9 reactions and 8 genes.
The model file names no subsystems; reactions are grouped by the subsystem or pathway that their identifiers have in BiGG, VMH, KEGG or MetaCyc, so a group may be only a fragment of its pathway.

1. ATP:(R)-mevalonate 5-phosphotransferase (rxn01607_c), EC 2.7.1.36
   ATP + Mevalonic acid <=> ADP + H+ + 5-phosphomevalonate  (cytosol)
   Genes: 33959_._145_._peg_._1619 or 33959_._145_._peg_._123

2. ATP:(R)-5-phosphomevalonate phosphotransferase (rxn02322_c), EC 2.7.4.2
   ATP + H+ + 5-phosphomevalonate <=> ADP + 5-diphosphomevalonate  (cytosol)
   Genes: 33959_._145_._peg_._1617

3. ATP:(R)-5-diphosphomevalonate carboxy-lyase (adding ATP; isopentenyl-diphosphate-forming) (rxn00829_c), EC 4.1.1.33
   ATP + 5-diphosphomevalonate => ADP + Phosphate + CO2 + Isopentenyldiphosphate  (cytosol)
   Genes: 33959_._145_._peg_._1618

4. Isopentenyl-diphosphate delta3-delta2-isomerase (rxn00830_c), EC 5.3.3.2
   Isopentenyldiphosphate <=> DMAPP  (cytosol)
   Genes: 33959_._145_._peg_._1616

5. Dimethylallyl-diphosphate:isopentenyl-diphosphate (rxn01213_c), EC 2.5.1.1
   Isopentenyldiphosphate + DMAPP => PPi + H+ + Geranyldiphosphate  (cytosol)
   Genes: 33959_._145_._peg_._910

6. Geranyl-diphosphate:isopentenyl-diphosphate geranyltrans-transferase (rxn01466_c), EC 2.5.1.10
   Isopentenyldiphosphate + Geranyldiphosphate => PPi + H+ + Farnesyldiphosphate  (cytosol)
   Genes: 33959_._145_._peg_._910 or 33959_._145_._peg_._910

7. Undecaprenyl diphosphate synthase (rxn09345_c), EC 2.5.1.31
   8 Isopentenyldiphosphate + Farnesyldiphosphate <=> 8 PPi + 8 H+ + Bactoprenyl diphosphate  (cytosol)
   Genes: 33959_._145_._peg_._859

8. (2E,6E)-farnesyl-diphosphate:isopentenyl-diphosphate farnesyltranstransferase (adding 3 isopentenyl units) (rxn13477_c), EC 2.5.1.83
   3 Isopentenyldiphosphate + Farnesyldiphosphate => 3 PPi + 3 H+ + all-trans-Hexaprenyl diphosphate  (cytosol)

9. (R)-Mevalonate:NAD+ oxidoreductase (CoA-acetylating) (rxn01500_c), EC 1.1.1.88
   2 NAD + CoA + Mevalonic acid <=> 2 NADH + 2 H+ + HMG-CoA  (cytosol)
   Genes: 33959_._145_._peg_._255